pyruvate fermentation to ethanol III in an organism or community that the file does not name
Subsystem of GCA_025148125.1 (dienerlab/2026_strain_course), a genome-scale metabolic model of an organism or community that the file does not name. It holds 21 reactions and 6 genes.

1. Ethanol:NAD+ oxidoreductase, EC 1.1.1.1
   NAD + Ethanol <-> H+ + NADH + Acetaldehyde  (cytosol)
   Genes: CP102267_1_157 or CP102267_1_2191 or CP102267_1_3132 or CP102267_1_3533

2. acetaldehyde:NAD+ oxidoreductase (CoA-acetylating), EC 1.2.1.10
   NAD + CoA + Acetaldehyde <-> H+ + NADH + Acetyl-CoA  (cytosol)
   Genes: CP102267_1_3533

3. pyruvate ferredoxin oxidoreductase, EC 1.2.7.1
   H+ + CO2 + Acetyl-CoA + 2 Reducedferredoxin <-> Pyruvate + CoA + 2 Oxidizedferredoxin  (cytosol)

4. Glycerol:NAD+ oxidoreductase, EC 1.1.1.1
   NAD + Glycerol <-> H+ + NADH + D-Glyceraldehyde  (cytosol)
   Genes: CP102267_1_157 or CP102267_1_2191 or CP102267_1_2617 or CP102267_1_3132 or CP102267_1_3244 or CP102267_1_3533

5. butanal:NAD+ oxidoreductase (CoA-acylating), EC 1.2.1.57
   NAD + CoA + Butanal <-> H+ + NADH + Butyryl-CoA  (cytosol)
   Genes: CP102267_1_3533

6. Retinol:NAD+ oxidoreductase, EC 1.1.1.1
   NAD + Retinol <-> H+ + NADH + Retinal  (cytosol)
   Genes: CP102267_1_157 or CP102267_1_2191 or CP102267_1_3132 or CP102267_1_3533

7. (R)-Mevalonate:NAD+ oxidoreductase, EC 1.1.1.1
   NADH + Mevaldate -> NAD + Mevalonic acid  (cytosol)
   Genes: CP102267_1_157 or CP102267_1_2191 or CP102267_1_3132 or CP102267_1_3533

8. Propane-1,3-diol:NAD+ 1-oxidoreductase, EC 1.1.1.1
   H+ + NADH + Propanal <-> NAD + Optal  (cytosol)
   Genes: CP102267_1_157 or CP102267_1_2191 or CP102267_1_3132 or CP102267_1_3533

9. Phenylethylalcohol:NAD+ oxidoreductase, EC 1.1.1.1
   NAD + 2-phenylethanol <-> H+ + NADH + alpha-Tolualdehyde  (cytosol)
   Genes: CP102267_1_157 or CP102267_1_2191 or CP102267_1_3132 or CP102267_1_3533

10. 4-Hydroxyphenylethanol:NAD+ oxidoreductase, EC 1.1.1.1
   NAD + Tyrosol <-> H+ + NADH + 4-Hydroxyphenylacetaldehyde  (cytosol)
   Genes: CP102267_1_157 or CP102267_1_2191 or CP102267_1_3132 or CP102267_1_3533

11. rxn03282, EC 1.1.1.1
   NAD + 5beta-Cholestane-3alpha,7alpha,26-triol <-> H+ + NADH + 3alpha,7alpha-Dihydroxy-5beta-cholestan-26-al  (cytosol)
   Genes: CP102267_1_157 or CP102267_1_2191 or CP102267_1_3132 or CP102267_1_3533

12. 3,4-Dihydroxyphenylethyleneglycol:NAD+ oxidoreductase, EC 1.1.1.1
   NAD + 3,4-Dihydroxyphenylethyleneglycol <-> H+ + NADH + 3,4-Dihydroxymandelaldehyde  (cytosol)
   Genes: CP102267_1_157 or CP102267_1_2191 or CP102267_1_3132 or CP102267_1_3533

13. 3-Methylbutanol:NAD(P) oxidoreductase, EC 1.1.1.1
   NAD + Isoamyl alcohol <-> H+ + NADH + 3-Methylbutanal  (cytosol)
   Genes: CP102267_1_157 or CP102267_1_2191 or CP102267_1_3132 or CP102267_1_3533

14. 1-hydroxymethylnaphthalene:NAD+ oxidoreductase, EC 1.1.1.1
   NAD + 1-Naphthalenemethanol <-> H+ + NADH + 1-Naphthaldehyde  (cytosol)
   Genes: CP102267_1_157 or CP102267_1_2191 or CP102267_1_3132 or CP102267_1_3533

15. (2-naphthyl)methanol:NAD+ oxidoreductase, EC 1.1.1.1
   NAD + (2-Naphthyl)methanol <-> H+ + NADH + 2-Naphthaldehyde  (cytosol)
   Genes: CP102267_1_157 or CP102267_1_2191 or CP102267_1_3132 or CP102267_1_3533

16. Trichloroethanol:NAD+ oxidoreductase, EC 1.1.1.1
   H+ + NADH + Chloral hydrate -> H2O + NAD + Trichloroethanol  (cytosol)
   Genes: CP102267_1_157 or CP102267_1_2191 or CP102267_1_3132 or CP102267_1_3533

17. alcophosphamide:NAD+ oxidoreductase, EC 1.1.1.1
   H+ + NADH + Aldophosphamide <-> NAD + Alcophosphamide  (cytosol)
   Genes: CP102267_1_157 or CP102267_1_2191 or CP102267_1_3132 or CP102267_1_3533

18. 2-phenyl-1,3-propanediol monocarbamate:NAD+ oxidoreductase, EC 1.1.1.1
   NAD + 2-Phenyl-1,3-propanediol monocarbamate <-> H+ + NADH + 3-Carbamoyl-2-phenylpropionaldehyde  (cytosol)
   Genes: CP102267_1_157 or CP102267_1_2191 or CP102267_1_3132 or CP102267_1_3533

19. 4-hydroxy-5-phenyltetrahydro-1,3-oxazin-2-one:NAD+ oxidoreductase, EC 1.1.1.1
   NAD + 4-Hydroxy-5-phenyltetrahydro-1,3-oxazin-2-one <-> H+ + NADH + 5-Phenyl-1,3-oxazinane-2,4-dione  (cytosol)
   Genes: CP102267_1_157 or CP102267_1_2191 or CP102267_1_3132 or CP102267_1_3533

20. trans-3-Chloro-2-propene-1-ol:NAD+ oxidoreductase, EC 1.1.1.1
   NAD + trans-3-Chloro-2-propene-1-ol <-> H+ + NADH + 3-Chloroallyl aldehyde  (cytosol)
   Genes: CP102267_1_157 or CP102267_1_2191 or CP102267_1_3132 or CP102267_1_3533

21. cis-3-Chloro-2-propene-1-ol:NAD+ oxidoreductase, EC 1.1.1.1
   NAD + cis-3-Chloro-2-propene-1-ol <-> H+ + NADH + cis-3-Chloroallyl aldehyde  (cytosol)
   Genes: CP102267_1_157 or CP102267_1_2191 or CP102267_1_3132 or CP102267_1_3533